SRR9205690.asm1 (Gibbons-Lab/2021_microbiome_course_data): Glyoxylate and dicarboxylate metabolism
Organism: an organism or community that the file does not name
4 reactions and 4 genes.
The model file names no subsystems; reactions are grouped by the subsystem or pathway that their identifiers have in BiGG, VMH, KEGG or MetaCyc, so a group may be only a fragment of its pathway.

1. 2-dehydro-3-deoxy-phosphogluconate aldolase (DDPGA), EC 4.1.3.16, 4.1.3.42
   4 Hydroxy 2 oxoglutarate ⇌ Glyoxylate + Pyruvate  (cytosol)
   Genes: k141_53_101 and k141_53_39

2. Glyoxylate oxidase (GLXO1)
   Glyoxylate + H2O + Nicotinamide adenine dinucleotide → 2 H+ + Nicotinamide adenine dinucleotide - reduced + Oxalate  (cytosol)
   Genes: k141_62_402

3. Glycolate oxidase (GLYCTO1), EC 1.1.3.15
   Glycolate + O2 → Glyoxylate + Hydrogen peroxide  (cytosol)

4. (3R)-3-Hydroxybutanoyl-CoA hydro-lyase (HBCHLR), EC 4.2.1.55
   (R)-3-Hydroxybutyryl-CoA ⇌ Crotonoyl-CoA + H2O  (cytosol)
   Genes: k141_32_33

Genes: k141_53_101, k141_53_39, k141_62_402, k141_32_33